One subsystem of AGORA2 Escherichia coli DEC3B, a genome-scale metabolic model of Escherichia coli DEC3B, version 2.01: 28 reactions and 18 genes.

- 2-Octaprenyl-3-methyl-6-methoxy-1,4-benzoquinone + Nicotinamide adenine dinucleotide phosphate - reduced + O2 -> Water + Nicotinamide adenine dinucleotide phosphate + 2-Octaprenyl-3-methyl-5-hydroxy-6-methoxy-1,4-benzoquinone in the cytosol. oxidoreductase (EC 1.14.13.-), encoded by 868144.3.577_16.peg.
- S-Adenosyl-L-methionine + 2-Octaprenyl-3-methyl-5-hydroxy-6-methoxy-1,4-benzoquinone <-> S-Adenosyl-L-homocysteine + Ubiquinone-8 in the cytosol. 3-demethylubiquinone-9 3-o-methyltransferase (EC 2.1.1.64), encoded by 868144.3.3164_11.peg or 868144.3.3164_11.peg.
- S-Adenosyl-L-homocysteine + Menaquinol 7 + Nicotinamide adenine dinucleotide phosphate -> 2-Demethylmenaquinone 7 + S-Adenosyl-L-methionine + Nicotinamide adenine dinucleotide phosphate - reduced in the cytosol. S-adenosylmethione,2-demthylmenaquinone methyltransferase (menaquinone 7), no gene assigned.
- 2-Demethylmenaquinone 7 + Carbon dioxide + Nicotinamide adenine dinucleotide - reduced + Diphosphate -> 1,4-Dihydroxy-2-naphthoate + all-trans-Heptaprenyl diphosphate + Nicotinamide adenine dinucleotide in the cytosol. 1,4-dihydroxy-2-naphthoate polyprenyltransferase (EC 2.5.1.74), no gene assigned.
- 1,4-Dihydroxy-2-naphthoate + Phytyl diphosphate <-> Carbon dioxide + Demethylphylloquinone + proton + Diphosphate in the cytosol. 1,4-dihydroxy-2-naphthoate octaprenyltransferase (EC 2.5.1.74), encoded by WP_001308187.1.
- 1,4-Dihydroxy-2-naphthoate + all-trans-Octaprenyl diphosphate -> 2-Demethylmenaquinone 8 + Carbon dioxide + proton + Diphosphate in the cytosol. 1,4-dihydroxy-2-naphthoate octaprenyltransferase, encoded by 868144.3.5020.peg.
- 2-Demethylmenaquinone 8 + S-Adenosyl-L-methionine <-> S-Adenosyl-L-homocysteine + proton + Menaquinone 8 in the cytosol. S-adenosylmethione:2-demthylmenaquinone methyltransferase (menaquinone 8), encoded by 868144.3.4912.peg.
- 1,4-Dihydroxy-2-naphthoate + proton + all-trans-Octaprenyl diphosphate -> 2-Demethylmenaquinol 8 + Carbon dioxide + Diphosphate in the cytosol. 1,4-dihydroxy-2-naphthoate octaprenyltransferase (EC 2.5.1.74), encoded by WP_001308187.1.
- 2-Demethylmenaquinol 8 + S-Adenosyl-L-methionine -> S-Adenosyl-L-homocysteine + proton + Menaquinol 8 in the cytosol. S-adenosylmethione:2-demthylmenaquinole methyltransferase (menaquinone 8) (EC 2.1.1.163), no gene assigned.
- 2-Octaprenyl-3-methyl-5-hydroxy-6-methoxy-1,4-benzoquinol + S-Adenosyl-L-methionine -> S-Adenosyl-L-homocysteine + proton + Ubiquinol-8 in the cytosol. 3-Dimethylubiquinonol 3-methyltransferase (EC 2.1.1.64), no gene assigned.
- 2-Octaprenyl-6-hydroxyphenol + S-Adenosyl-L-methionine -> 2-Octaprenyl-6-methoxyphenol + S-Adenosyl-L-homocysteine + proton in the cytosol. 2-octaprenyl-6-hydroxyphenol methylase (EC 2.1.1.222, 2.1.1.64), encoded by 868144.3.3164_11.peg or 868144.3.3164_11.peg.
- 2-Octaprenyl-6-methoxyphenol + O2 -> 2-Octaprenyl-6-methoxy-1,4-benzoquinone + Water in the cytosol. 2-octaprenyl-6-methoxyphenol hydroxylase (EC 1.14.13.-), encoded by 868144.3.3874.peg.
- 2-Octaprenyl-6-methoxyphenol + 2 ATP + 3 Water + Nicotinamide adenine dinucleotide -> 2-Octaprenyl-6-methoxy-1,4-benzoquinol + 2 ADP + 3 proton + Nicotinamide adenine dinucleotide - reduced + 2 hydrogenphosphate in the cytosol. 2-octaprenyl-6-methoxyphenol hydroxylase (anaerobic) (EC 1.14.13.-), no gene assigned.
- 2-Octaprenyl-6-methoxy-1,4-benzoquinol + S-Adenosyl-L-methionine -> 2-Octaprenyl-3-methyl-6-methoxy- 1,4-benzoquinol + S-Adenosyl-L-homocysteine + proton in the cytosol. 2-Octaprenyl-6-methoxy-benzoquinol methylase (EC 2.1.1.201), no gene assigned.
- 2-Octaprenyl-3-methyl-6-methoxy- 1,4-benzoquinol + 2 ATP + 3 Water + Nicotinamide adenine dinucleotide -> 2-Octaprenyl-3-methyl-5-hydroxy-6-methoxy-1,4-benzoquinol + 2 ADP + 3 proton + Nicotinamide adenine dinucleotide - reduced + 2 hydrogenphosphate in the cytosol. 2-Octaprenyl-3-methyl-6-methoxy-1,4-benzoquinol hydroxylase (anaerobic) (EC 1.14.13.-), no gene assigned.
- chorismate -> 4-hydroxybenzoate + Pyruvate in the cytosol. Chorismate pyruvate lyase (EC 4.1.3.40), encoded by 868144.3.5103_1.peg.
- 4-hydroxybenzoate + all-trans-Octaprenyl diphosphate -> 3-Octaprenyl-4-hydroxybenzoate + Diphosphate in the cytosol. Hydroxybenzoate octaprenyltransferase (EC 2.5.1.39), encoded by 868144.3.5104_4.peg.
- 3-Octaprenyl-4-hydroxybenzoate + proton -> 2-Octaprenylphenol + Carbon dioxide in the cytosol. Octaprenyl-hydroxybenzoate decarboxylase (EC 4.1.1.-), encoded by 868144.3.4920_6.peg.
- 2-Octaprenylphenol + 2 ATP + 3 Water + Nicotinamide adenine dinucleotide -> 2-Octaprenyl-6-hydroxyphenol + 2 ADP + 3 proton + Nicotinamide adenine dinucleotide - reduced + 2 hydrogenphosphate in the cytosol. 2-Octaprenylphenol hydroxylase (anaerobic), no gene assigned.
- 2-Oxoglutarate + proton + Isochorismate <-> 2-Succinyl-6-hydroxy-2,4-cyclohexadiene-1-carboxylate + Carbon dioxide + Pyruvate in the cytosol. 2 succinyl 6 hydroxy 2 4 cyclohexadiene 1 carboxylate synthase (EC 4.2.99.20, 2.2.1.9), no gene assigned.
- 2-Succinyl-6-hydroxy-2,4-cyclohexadiene-1-carboxylate -> Water + o-Succinylbenzoate in the cytosol. O-succinylbenzoate-CoA synthase (EC 4.2.1.-), encoded by 868144.3.3201.peg.
- ATP + Coenzyme A + o-Succinylbenzoate -> AMP + Diphosphate + O-Succinylbenzoyl-CoA in the cytosol. o-succinylbenzoate-CoA ligase (EC 6.2.1.26), encoded by 868144.3.3200.peg.
- proton + O-Succinylbenzoyl-CoA -> 1,4-Dihydroxy-2-naphthoyl-CoA + Water in the cytosol. 1,4-dihydroxy-2-naphthoyl-CoA synthase, encoded by BE79_RS11095.
- 1,4-Dihydroxy-2-naphthoyl-CoA + Water -> Coenzyme A + 1,4-Dihydroxy-2-naphthoate + proton in the cytosol. 1,4-dihydroxy-2-naphthoyl-CoA hydrolase, encoded by 868144.3.2437.peg.
- O-Succinylbenzoyl-CoA -> Coenzyme A + 1,4-Dihydroxy-2-naphthoate in the cytosol. naphthoate synthase (EC 4.1.3.36), encoded by 868144.3.3202.peg.
- chorismate <-> Isochorismate in the cytosol. isochorismate synthase (EC 5.4.99.6), encoded by 868144.3.502.peg or 868144.3.3205.peg.
- 2-Oxoglutarate + proton + Isochorismate -> 2-Succinyl-5-enolpyruvyl-6-hydroxy-3-cyclohexene-1-carboxylate + Carbon dioxide in the cytosol. 2-succinyl-5-enolpyruvyl-6-hydroxy-3-cyclohexene-1-carboxylic-acid synthase (EC 2.2.1.9), encoded by 868144.3.3204.peg.
- 2-Succinyl-5-enolpyruvyl-6-hydroxy-3-cyclohexene-1-carboxylate -> 2-Succinyl-6-hydroxy-2,4-cyclohexadiene-1-carboxylate + Pyruvate in the cytosol. 2-succinyl-6-hydroxy-2,4-cyclohexadiene-1-carboxylate synthase (EC 4.2.99.20), encoded by 868144.3.3203.peg.

Genes: 868144.3.577_16.peg, 868144.3.3874.peg, 868144.3.4912.peg, 868144.3.5103_1.peg, WP_001308187.1, 868144.3.5020.peg, BE79_RS11095, 868144.3.3164_11.peg, 868144.3.5104_4.peg, 868144.3.502.peg, 868144.3.3205.peg, 868144.3.2437.peg, 868144.3.3202.peg, 868144.3.4920_6.peg, 868144.3.3204.peg, 868144.3.3203.peg, 868144.3.3200.peg, 868144.3.3201.peg

Subsystem: Ubiquinone and other terpenoid-quinone biosynthesis